Pentose phosphate pathway in Staphylococcus aureus M0213
Subsystem of AGORA2 Staphylococcus aureus M0213, a genome-scale metabolic model of Staphylococcus aureus M0213, version 2.01. It holds 20 reactions and 19 genes.

1. Deoxyribokinase, EC 2.7.1.15
   ATP + 2-deoxy-D-ribose → 2-deoxy-D-ribose 5-phosphate(2-) + ADP + H+  (cytosol)
   Genes: B955_RS09470
   Rhea 30874; KEGG R02750; MetaNetX MNXR97781

2. 2-Deoxy-D-ribose-5-phosphate acetaldehyde-lyase, EC 4.1.2.4
   2-deoxy-D-ribose 5-phosphate(2-) ⇌ Acetaldehyde + Glyceraldehyde 3-phosphate  (cytosol)
   Genes: B955_RS05375 or B955_RS08825
   MetaNetX MNXR50871

3. Transaldolase, EC 2.2.1.2
   Glyceraldehyde 3-phosphate + Sedoheptulose 7-phosphate ⇌ D-Erythrose 4-phosphate + D-Fructose 6-phosphate  (cytosol)
   Genes: 1224922.3.2563_41.peg
   KEGG R01827; MetaNetX MNXR104715

4. Sedoheptulose 1,7-bisphosphate D-glyceraldehyde-3-phosphate-lyase, EC 4.1.2.13
   Sedoheptulose 1,7-bisphosphate ⇌ Dihydroxyacetone phosphate + D-Erythrose 4-phosphate  (cytosol)
   Genes: B955_RS05315 or B955_RS07670
   MetaNetX MNXR2186

5. Transketolase, EC 2.2.1.1
   D-Erythrose 4-phosphate + D-xylulose 5-phosphate(2-) ⇌ D-Fructose 6-phosphate + Glyceraldehyde 3-phosphate  (cytosol)
   Genes: 1224922.3.2132_42.peg
   KEGG R01830; MetaNetX MNXR104869

6. Transketolase, EC 2.2.1.1
   alpha-D-Ribose 5-phosphate + D-xylulose 5-phosphate(2-) ⇌ Glyceraldehyde 3-phosphate + Sedoheptulose 7-phosphate  (cytosol)
   Genes: 1224922.3.2132_42.peg
   MetaNetX MNXR104868

7. ATPSedoheptulose 7-phosphate 1-phosphotransferase, EC 2.7.1.11
   ATP + Sedoheptulose 7-phosphate → ADP + H+ + Sedoheptulose 1,7-bisphosphate  (cytosol)
   Genes: B955_RS16275
   MetaNetX MNXR4174

8. 2-Deoxy-D-Ribose 1-Phosphate 1, 5-Phosphomutase Ec:5.4.2.7
   2-Deoxy-D-ribose 1-phosphate ⇌ 2-deoxy-D-ribose 5-phosphate(2-)  (cytosol)
   Genes: B955_RS08830
   MetaNetX MNXR4396

9. glucose 6-phosphate dehydrogenase
   D-Glucose 6-phosphate + NADP+ → 6-phospho-D-glucono-1,5-lactone + H+ + NADPH  (cytosol)
   Genes: B955_RS15345

10. 6-Phosphogluconolactonase, EC 3.1.1.31
   6-phospho-D-glucono-1,5-lactone + H2O → 6-Phospho-D-gluconate + H+  (cytosol)
   Genes: 1224922.3.76_32.peg
   Rhea 12559; KEGG R02035; MetaNetX MNXR102539

11. Phosphogluconate Dehydrogenase, EC 1.1.1.351, 1.1.1.44
   6-Phospho-D-gluconate + NADP+ → CO2 + NADPH + D-ribulose 5-phosphate(2-)  (cytosol)
   Genes: 1224922.3.2301_18.peg
   Rhea 10119; KEGG R01528; MetaNetX MNXR100389

12. Ribulose 5-Phosphate 3-Epimerase, EC 5.1.3.1
   D-ribulose 5-phosphate(2-) ⇌ D-xylulose 5-phosphate(2-)  (cytosol)
   Genes: B955_RS13955
   KEGG R01529; MetaNetX MNXR104083

13. Ribose-5-Phosphate Isomerase, EC 5.3.1.6
   alpha-D-Ribose 5-phosphate ⇌ D-ribulose 5-phosphate(2-)  (cytosol)
   Genes: B955_RS06355
   MetaNetX MNXR104084

14. gluconokinase, EC 2.7.1.12
   ATP + D-gluconate → 6-Phospho-D-gluconate + ADP + H+  (cytosol)
   Genes: B955_RS07165
   Rhea 19436; KEGG R01737; MetaNetX MNXR100390

15. Phosphopentomutase, EC 5.4.2.-, 5.4.2.2, 5.4.2.7
   alpha-D-Ribose 1-phosphate ⇌ alpha-D-Ribose 5-phosphate  (cytosol)
   Genes: B955_RS08830
   MetaNetX MNXR103115

16. Phosphoribosylpyrophosphate Synthetase, EC 2.7.6.1
   ATP + alpha-D-Ribose 5-phosphate ⇌ AMP + H+ + 5-Phospho-alpha-D-ribose 1-diphosphate  (cytosol)
   Genes: B955_RS10455
   MetaNetX MNXR103215

17. Ribokinase, EC 2.7.1.15
   ATP + D-ribose → ADP + H+ + alpha-D-Ribose 5-phosphate  (cytosol)
   Genes: B955_RS09470
   MetaNetX MNXR103431

18. D-Ribulokinase, EC 2.7.1.47
   ATP + D-ribulose → ADP + H+ + D-ribulose 5-phosphate(2-)  (cytosol)
   Genes: B955_RS10775

19. L-ribulokinase (L-ribulose), EC 2.7.1.16
   ATP + L-Ribulose → ADP + H+ + L-Ribulose 5-phosphate  (cytosol)
   Genes: B955_RS10775
   MetaNetX MNXR5448

20. Xylitol Dehydrogenase (D-Xyulose-Forming), EC 1.1.1.9
   NAD+ + xylitol ⇌ H+ + NADH + D-xylulose  (cytosol)
   Genes: B955_RS09390 or B955_RS09410
   MetaNetX MNXR84426